# Vitamin B6 metabolism - Rhodococcus erythropolis BG43
KEGG pathway reb00750
Organism: Rhodococcus erythropolis BG43 (Prokaryotes > Bacteria > Actinomycetota > Rhodococcus)
Projected from a reference pathway through KEGG orthologs, so not all of it need apply to this organism.
Only part of this genome's gene assignments is listed here.
Class: Metabolism > Metabolism of cofactors and vitamins

Reactions
* 2-Oxo-3-hydroxy-4-phosphobutanoate <=> O-Phospho-4-hydroxy-L-threonine. O-Phospho-4-hydroxy-L-threonine + 2-Oxoglutarate <=> 2-Oxo-3-hydroxy-4-phosphobutanoate + L-Glutamate (R05085, EC 2.6.1.52). Catalysed by phosphoserine aminotransferase: XU06_21900.
* Pyridoxine phosphate => Pyridoxal phosphate. Pyridoxine phosphate + Oxygen <=> Hydrogen peroxide + Pyridoxal phosphate (R00278, EC 1.4.3.5). Catalysed by pyridoxamine 5'-phosphate oxidase: XU06_20470, XU06_21890.
* D-Ribose 5-phosphate + D-Glyceraldehyde 3-phosphate + L-Glutamine => Pyridoxal phosphate. D-Ribose 5-phosphate + D-Glyceraldehyde 3-phosphate + L-Glutamine <=> Pyridoxal phosphate + L-Glutamate + 3 H2O + Orthophosphate (R10089, EC 4.3.3.6). Catalysed by pyridoxal 5'-phosphate synthase pdxS subunit: XU06_13480; pyridoxal 5'-phosphate synthase pdxT subunit: XU06_13510.
* O-Phospho-4-hydroxy-L-threonine => 4-Hydroxy-L-threonine. O-Phospho-4-hydroxy-L-threonine + H2O <=> 4-Hydroxy-L-threonine + Orthophosphate (R05086, EC 4.2.3.1). Catalysed by threonine synthase: XU06_18385.
* Pyridoxal => Pyridoxal phosphate. ATP + Pyridoxal <=> ADP + Pyridoxal phosphate (R00174, EC 2.7.1.35). Catalysed by pyridoxine kinase: XU06_15120.
* Pyridoxine <=> Pyridoxal. Pyridoxine + Oxygen <=> Pyridoxal + Hydrogen peroxide (R01711, EC 1.4.3.5). Catalysed by pyridoxamine 5'-phosphate oxidase: XU06_20470, XU06_21890.
* Pyridoxine => Pyridoxine phosphate. ATP + Pyridoxine <=> ADP + Pyridoxine phosphate (R01909, EC 2.7.1.35). Catalysed by pyridoxine kinase: XU06_15120.
* Pyridoxamine phosphate => Pyridoxal phosphate. Pyridoxamine phosphate + H2O + Oxygen <=> Pyridoxal phosphate + Ammonia + Hydrogen peroxide (R00277, EC 1.4.3.5). Catalysed by pyridoxamine 5'-phosphate oxidase: XU06_20470, XU06_21890.
* Pyridoxamine <=> Pyridoxal. Pyridoxamine + H2O + Oxygen <=> Pyridoxal + Ammonia + Hydrogen peroxide (R01710, EC 1.4.3.5). Catalysed by pyridoxamine 5'-phosphate oxidase: XU06_20470, XU06_21890.
* Pyridoxamine => Pyridoxamine phosphate. ATP + Pyridoxamine <=> ADP + Pyridoxamine phosphate (R02493, EC 2.7.1.35). Catalysed by pyridoxine kinase: XU06_15120.

Modules complete in this genome
* Pyridoxal phosphate biosynthesis, R5P + glyceraldehyde-3P + glutamine => pyridoxal-P (M00916)
